Bile acid biosynthesis in Homo sapiens (part 1 of 2)
Subsystem of blankName (saracardoso/Metabolic_Models), a genome-scale metabolic model of Homo sapiens. It holds 230 reactions and 97 genes.

reaction | equation | compartment | EC | gene rule | PMID
MAR01581 | cholesterol + H+ + NADPH + O2 => 7alpha-hydroxycholesterol + H2O + NADP+ | endoplasmic reticulum | 1.14.13.17 | CYP7A1 | 1591235, 2106520, 7288293
MAR01584 | 7alpha-hydroxycholesterol + NAD+ => 7alpha-hydroxycholest-4-en-3-one + H+ + NADH | endoplasmic reticulum | 1.1.1.181 | HSD3B7 | -
MAR01589 | 7alpha-hydroxycholest-4-en-3-one + H+ + NADPH + O2 => 7alpha,12alpha-dihydroxycholest-4-en-3-one + H2O + NADP+ | endoplasmic reticulum | 1.14.13.95 | CYP8B1 | 1591235, 6806291 Closed in the default model.
MAR01590 | 7alpha-hydroxycholest-4-en-3-one + H+ + NADH + O2 => 7alpha,12alpha-dihydroxycholest-4-en-3-one + H2O + NAD+ | endoplasmic reticulum | 1.14.13.95 | CYP8B1 | -
Cholest-5-Ene-3Beta, 7Alpha-Diol:NAD+ 3-Oxidoreductase Bile Acid Biosynthesis | 25-hydroxycholesterol + NADP+ <=> 7alpha-hydroxycholest-4-en-3-one + H+ + NADPH | endoplasmic reticulum | 1.1.1.181 | HSD3B7 | 12679481
MAR01585 | 7alpha-hydroxycholesterol + NADP+ => 7alpha-hydroxycholest-4-en-3-one + H+ + NADPH | endoplasmic reticulum | 1.1.1.181 | HSD3B7 | 12679481
MAR01595 | 7alpha,12alpha-dihydroxycholest-4-en-3-one + H+ + NADPH => 7alpha,12alpha-dihydroxy-5beta-cholestan-3-one + NADP+ | cytosol | 1.3.1.3, 1.3.99.6 | AKR1D1 | 7508385 Closed in the default model.
MAR01598 | 7alpha,12alpha-dihydroxy-5beta-cholestan-3-one + H+ + NADH => 5beta-cholestan-3alpha,7alpha,12alpha-triol + NAD+ | cytosol | 1.1.1.50 | AKR1C4 | 1591235, 3459552 Closed in the default model.
MAR01604 | 5beta-cholestan-3alpha,7alpha,12alpha-triol + H+ + NADPH + O2 => 5beta-cholestane-3alpha,7alpha,12alpha,26-tetrol + H2O + NADP+ | cytosol | 1.14.13.15 | CYP27A1 | 1591235, 271969, 4026854, 7077149 Closed in the default model.
MAR01608 | 5beta-cholestane-3alpha,7alpha,12alpha,26-tetrol + NAD+ => 3alpha,7alpha,12alpha-trihydroxy-5beta-cholestan-26-al + H+ + NADH | cytosol | 1.14.13.15 | CYP27A1 | 1591235, 6338006 Closed in the default model.
MAR01611 | 3alpha,7alpha,12alpha-trihydroxy-5beta-cholestan-26-al + H2O + NAD+ => 3alpha,7alpha,12alpha-trihydroxy-5beta-cholestanate + 2 H+ + NADH | cytosol | 1.14.13.15 | CYP27A1 | 1591235, 5723340, 5914340 Closed in the default model.
MAR01627 | 3alpha,7alpha,12alpha-trihydroxy-5beta-cholestanate + ATP + CoA => 25(R)THCA-CoA + AMP + PPi | cytosol | 6.2.1.7 | SLC27A5 or SLC27A2 | 10479480, 10749848, 11980911
Aldehyde Dehydrogenase (NAD+) | 3alpha,7alpha,12alpha-trihydroxy-5beta-cholestanate + 2 H+ + NADH => H2O + NAD+ + 3alpha,7alpha,12alpha-trihydroxy-5beta-cholestan-27-al | cytosol | 1.2.1.3 | ALDH3A1 or ALDH9A1 | 1591235 Closed in the default model.
RE2626C | H2O + NADP+ + 3alpha,7alpha,12alpha-trihydroxy-5beta-cholestan-27-al => 3alpha,7alpha,12alpha-trihydroxy-5beta-cholestanate + 2 H+ + NADPH | cytosol | - | - | 9210654, 9660774 Closed in the default model.
MAR01803 | 3alpha,7alpha,12alpha-trihydroxy-5beta-cholestan-26-al + H+ + NADH => 5beta-cholestane-3alpha,7alpha,12alpha,27-tetraol + NAD+ | cytosol | 1.14.13.15 | CYP27A1 | 9660774 Closed in the default model.
MAR01804 | 5beta-cholestane-3alpha,7alpha,12alpha,27-tetraol + H+ + NADPH + O2 => 5beta-cholestane-3alpha,7alpha,12alpha,27,27-pentaol + H2O + NADP+ | cytosol | 1.14.13.- | CYP2E1 or CYP27A1 | 9210654, 9660774 Closed in the default model.
RE3252C | 5beta-cholestane-3alpha,7alpha,12alpha,27,27-pentaol => H2O + 3alpha,7alpha,12alpha-trihydroxy-5beta-cholestan-27-al | cytosol | - | - | 9210654, 9660774 Closed in the default model.
RE3251C | 5beta-cholestane-3alpha,7alpha,12alpha,26-tetrol + H+ + NADPH + O2 => 5beta-cholestane-3alpha,7alpha,12alpha,27,27-pentaol + H2O + NADP+ | cytosol | - | - | 9210654, 9660774 Closed in the default model.
MAR01599 | 7alpha,12alpha-dihydroxy-5beta-cholestan-3-one + H+ + NADPH => 5beta-cholestan-3alpha,7alpha,12alpha-triol + NADP+ | cytosol | 1.1.1.50, 1.1.1.213 | AKR1C2 or AKR1C1 or AKR1C3 or AKR1C4 | 1591235, 3459552 Closed in the default model.
MAR01605 | 5beta-cholestan-3alpha,7alpha,12alpha-triol + H+ + NADPH + O2 => 5beta-cholestane-3alpha,7alpha,12alpha,26-tetrol + H2O + NADP+ | mitochondria | 1.14.13.15 | CYP27A1 | 1708392, 2019602, 9660774 Closed in the default model.
MAR01609 | 5beta-cholestane-3alpha,7alpha,12alpha,26-tetrol + NAD+ => 3alpha,7alpha,12alpha-trihydroxy-5beta-cholestan-26-al + H+ + NADH | mitochondria | 1.14.13.15 | CYP27A1 | - Closed in the default model.
MAR01613 | 3alpha,7alpha,12alpha-trihydroxy-5beta-cholestan-26-al + NADH + O2 => 3alpha,7alpha,12alpha-trihydroxy-5beta-cholestanate + H2O + NAD+ | mitochondria | 1.14.13.15 | CYP27A1 | - Closed in the default model.
RE2626M | 3alpha,7alpha,12alpha-trihydroxy-5beta-cholestan-27-al + H2O + NADP+ <=> 3alpha,7alpha,12alpha-trihydroxy-5beta-cholestanate + 2 H+ + NADPH | mitochondria | - | CYP27A1 | 9210654, 9660774
Aldehyde Dehydrogenase (NAD+) | 3alpha,7alpha,12alpha-trihydroxy-5beta-cholestanate + 2 H+ + NADH => 3alpha,7alpha,12alpha-trihydroxy-5beta-cholestan-27-al + H2O + NAD+ | mitochondria | 1.2.1.3 | ALDH2 or ALDH1B1 or ALDH7A1 | 1591235 Closed in the default model.
MAR01806 | 3alpha,7alpha,12alpha-trihydroxy-5beta-cholestan-27-al + H+ + NADH <=> 5beta-cholestane-3alpha,7alpha,12alpha,27-tetraol + NAD+ | mitochondria | 1.14.13.15 | CYP27A1 | 9660774
MAR01802 | 5beta-cholestan-3alpha,7alpha,12alpha-triol + H+ + NADPH + O2 <=> 5beta-cholestane-3alpha,7alpha,12alpha,27-tetraol + H2O + NADP+ | mitochondria | 1.14.13.- | CYP2E1 or CYP27A1 | 9660774, 9660774, 9210654
MAR01805 | 5beta-cholestane-3alpha,7alpha,12alpha,27-tetraol + H+ + NADPH + O2 => 5beta-cholestane-3alpha,7alpha,12alpha,27,27-pentaol + H2O + NADP+ | mitochondria | 1.14.13.- | CYP2E1 or CYP27A1 | 9210654, 9660774 Closed in the default model.
MAR01807 | 3alpha,7alpha,12alpha-trihydroxy-5beta-cholestan-27-al + H2O => 5beta-cholestane-3alpha,7alpha,12alpha,27,27-pentaol | mitochondria | 1.14.13.15 | CYP27A1 | 9210654, 9660774 Closed in the default model.
MAR01614 | 3alpha,7alpha,12alpha-trihydroxy-5beta-cholestan-26-al + NADPH + O2 => 3alpha,7alpha,12alpha-trihydroxy-5beta-cholestanate + H2O + NADP+ | mitochondria | 1.14.13.15 | CYP27A1 | 1708392, 9660774 Closed in the default model.
MAR01610 | 5beta-cholestane-3alpha,7alpha,12alpha,26-tetrol + NADP+ => 3alpha,7alpha,12alpha-trihydroxy-5beta-cholestan-26-al + H+ + NADPH | mitochondria | 1.14.13.15 | CYP27A1 | 1708392, 9660774 Closed in the default model.
RE2625M | 5beta-cholestane-3alpha,7alpha,12alpha,26-tetrol + NAD+ => 3alpha,7alpha,12alpha-trihydroxy-5beta-cholestan-27-al + H+ + NADH | mitochondria | 1.14.13.67 | CYP27A1 | 9660774 Closed in the default model.
RE3251M | 5beta-cholestane-3alpha,7alpha,12alpha,26-tetrol + H+ + NADPH + O2 => 5beta-cholestane-3alpha,7alpha,12alpha,27,27-pentaol + H2O + NADP+ | mitochondria | - | CYP27A1 | 9210654, 9660774 Closed in the default model.
MAR01624 | 3alpha,7alpha,12alpha-trihydroxy-5beta-cholestanate + ATP + CoA => 25(R)THCA-CoA + AMP + PPi | endoplasmic reticulum | 6.2.1.7 | SLC27A5 or SLC27A2 | 10198260, 3183523, 8301225
MAR01625 | 3alpha,7alpha,12alpha-trihydroxy-5beta-cholestanate + ATP + CoA => 25(R)THCA-CoA + AMP + PPi | peroxisome | 6.2.1.7 | SLC27A5 or SLC27A2 | -
MAR01632 | 25(R)THCA-CoA => 25(S)THCA-CoA | peroxisome | 5.1.99.4 | AMACR | 11864182, 11060344, 10709654, 11060344, 11060344
MAR01638 | 25(S)THCA-CoA + FADH2 + O2 => 3alpha,7alpha,12alpha-trihydroxy-5beta-cholest-24-enoyl-CoA + FAD + 2 H2O | peroxisome | 1.3.3.6, 1.17.99.- | ACOX3 or ACOX1 | -
MAR01642 | 3alpha,7alpha,12alpha-trihydroxy-5beta-cholest-24-enoyl-CoA + H2O => (24R,25R)3alpha,7alpha,12alpha,24-tetrahydroxy-5beta-cholestanoyl-CoA | peroxisome | 4.2.1.107 | ACAA1 and EHHADH and HSD17B4 | 8902629
MAR01646 | (24R,25R)3alpha,7alpha,12alpha,24-tetrahydroxy-5beta-cholestanoyl-CoA + NAD+ => 3alpha,7alpha,12alpha-trihydroxy-5beta-24-oxocholestanoyl-CoA + H+ + NADH | peroxisome | 1.1.1.35, 1.1.1.211 | ACAA1 and EHHADH and HSD17B4 | 11330072
MAR01652 | 3alpha,7alpha,12alpha-trihydroxy-5beta-24-oxocholestanoyl-CoA + CoA => choloyl-CoA + propanoyl-CoA | peroxisome | 2.3.1.176, 2.3.1.16 | ACAA1 or SCP2 or MYO5B | 1121274, 11356164, 6378901
MAR01663 | choloyl-CoA + H2O => cholate + CoA + H+ | peroxisome | 3.1.2.27 | ACOT8 | 11454857, 10944470, 10817395, 11673457
MAR01667 | choloyl-CoA + taurine => CoA + taurocholate | peroxisome | 2.3.1.65 | BAAT | 10884298, 12239217, 12543708, 15026425, 3741411, 6884990
Bile Acid Coenzyme A: Amino Acid N-Acyltransferase | choloyl-CoA + glycine => CoA + glycocholate | peroxisome | 2.3.1.65 | BAAT | - Closed in the default model.
Hydroxysteroid (17-Beta) Dehydrogenase 4 | 3alpha,7alpha,12alpha-trihydroxy-5beta-cholest-24-enoyl-CoA + H+ + NADPH + O2 => 3alpha,7alpha,12alpha-trihydroxy-5beta-24-oxocholestanoyl-CoA + H2O + NADP+ | peroxisome | 3.10.1.1 | HSD17B4 | -
MAR01639 | 25(S)THCA-CoA + O2 => 3alpha,7alpha,12alpha-trihydroxy-5beta-cholest-24-enoyl-CoA + H2O2 | peroxisome | 1.3.3.6, 1.17.99.- | ACOX3 or ACOX1 | 11356170, 8943006
MAR01635 | 25(R)THCA-CoA => 25(S)THCA-CoA | mitochondria | 5.1.99.4 | AMACR | 11864182, 11060344, 10709654, 11060344, 11060344
MAR01637 | 25(S)THCA-CoA + O2 => 3alpha,7alpha,12alpha-trihydroxy-5beta-cholest-24-enoyl-CoA + H2O2 | mitochondria | 1.3.3.6, 1.17.99.- | ACOX3 or ACOX1 | 10709654
MAR01653 | 3alpha,7alpha,12alpha-trihydroxy-5beta-24-oxocholestanoyl-CoA + CoA => choloyl-CoA + propanoyl-CoA | mitochondria | 2.3.1.176, 2.3.1.16 | ACAA1 or SCP2 or MYO5B | 1121274, 11356164, 6378901
MAR01662 | choloyl-CoA + H2O => cholate + CoA + H+ | mitochondria | 3.1.2.27 | ACOT8 | 11454857, 10944470, 10817395, 11673457
MAR03799 | H2O + propanoyl-CoA => CoA + H+ + propanoate | mitochondria | 3.1.2.2 | ACOT7 or ACOT2 or BAAT or ACOT4 or ACOT1 or ACOT6 | 11013297, 11013297 Closed in the default model.
MAR01659 | ATP [cytosol] + choloyl-CoA [cytosol] + H2O [cytosol] => ADP [cytosol] + choloyl-CoA [peroxisome] + H+ [cytosol] + Pi [cytosol] | several | - | IDH3G or PDZD4 or ABCD1 or SLC6A8 or PNCK or DUSP9 or SSR4 or SRPK3 or BCAP31 or PLXNB3 or L1CAM | 18619829 Closed in the default model.
MAR01660 | choloyl-CoA + H2O => cholate + CoA + H+ | cytosol | 3.1.2.27 | ACOT8 | 10884298
MAR01830 | cholate + H2O + NADP+ => 3alpha,12alpha-dihydroxy-5beta-cholanate + H+ + NADPH + O2 | cytosol | 1.14.13.17 | CYP7A1 | 12393855, 11344576
MAR01832 | 3alpha,12alpha-dihydroxy-5beta-cholanate + ATP + CoA <=> AMP + deoxycholoyl-CoA + PPi | cytosol | 6.2.1.7 | SLC27A5 or SLC27A2 | 6639941
MAR01835 | CoA + H+ + taurodeoxycholate <=> deoxycholoyl-CoA + taurine | cytosol | 2.3.1.65 | BAAT | 11980911, 11980911, 10884298
MAR10069 | deoxycholoyl-CoA + glycine => CoA + glycodeoxycholate | cytosol | - | - | - Closed in the default model.
Glycodeoxycholic acid sulfotransferase | glycodeoxycholate + PAPS => H+ + PAP + Glycodeoxycholic acid 3-sulfate | cytosol | 2.8.2.14 | SULT2A1 | 16949895, 19131563, 25210150 Closed in the default model.
MAR01843 | PAPS + taurolithocholate <=> H+ + PAP + sulfotaurolithocholate | cytosol | 2.8.2.14 | SULT2A1 | -
MAR01668 | choloyl-CoA + taurine => CoA + taurocholate | cytosol | 2.3.1.65 | BAAT | 10884298, 12239217, 12543708, 15026425, 3741411, 6884990 Closed in the default model.
Taurocholic acid sulfotransferase | PAPS + taurocholate => H+ + PAP + Taurocholic acid 3-sulfate | cytosol | 2.8.2.14 | SULT2A1 | 16949895, 19131563, 25210150 Closed in the default model.
MAR01723 | chenodeoxycholoyl-CoA + taurine => CoA + taurochenodeoxycholate | cytosol | 2.3.1.65 | BAAT | 12810727, 6884990 Closed in the default model.
Taurochenodeoxycholic acid 6alpha-hydroxylase | NADPH + O2 + taurochenodeoxycholate => H2O + NADP+ + Taurohyocholic acid; N-(3alpha,6alpha,7alpha-Trihydroxy-5beta-cholan-24-oyl)taurine | cytosol | 1.14.13.97 | CYP3A4 | 10216279, 17263554 Closed in the default model.
Taurochenodeoxycholic acid sulfotransferase | PAPS + taurochenodeoxycholate => H+ + PAP + Taurochenodeoxycholic acid 3-sulfate | cytosol | 2.8.2.14 | SULT2A1 | 16949895, 19131563, 25210150 Closed in the default model.
MAR01841 | AMP + H+ + PPi + taurolithocholate <=> ATP + lithocholate + taurine | cytosol | 6.2.1.-, 2.3.1.65 | BAAT | 11980911, 11980911
MAR01838 | 2 H+ + lithocholate + NADPH + O2 => H2O + hyodeoxycholate + NADP+ | cytosol | 1.14.13.97 | CYP3A4 | -
UDP-Glucuronosyltransferase (UGT) cytosolic (hyodeoxycholic acid) | hyodeoxycholate + UDP-glucuronate => H+ + UDP + Hyodeoxycholic acid-24glucuronide, HDCA-24G | cytosol | 2.4.1.17 | UGT2A3 or UGT2A1 or UGT1A3 | 10529008, 8244999, 21995321, 23756265
UDP-Glucuronosyltransferase (UGT) cytosolic (hyodeoxycholic acid) | hyodeoxycholate + UDP-glucuronate => H+ + UDP + Hyodeoxycholic acid-6glucuronide, HDCA-6G | cytosol | 2.4.1.17 | UGT2A3 or UGT2B4 or UGT2B7 or UGT2A1 | 10529008, 8244999, 23756265 Closed in the default model.
MAR10121 | ATP + CoA + hyodeoxycholate => AMP + H+ + PPi + hyodeoxycholoyl-CoA | cytosol | 6.2.1.7 | - | -
MAR10122 | H2O + hyodeoxycholoyl-CoA => CoA + hyodeoxycholate | cytosol | - | - | - Closed in the default model.
MAR10123 | taurine + hyodeoxycholoyl-CoA => CoA + H+ + tauro-hyodeoxycholic acid | cytosol | - | - | - Closed in the default model.
MAR10124 | glycine + hyodeoxycholoyl-CoA => CoA + H+ + glycohyodeoxycholic acid | cytosol | - | - | -
MAR01839 | H+ + lithocholate + NADPH + O2 => 3alpha,12alpha-dihydroxy-5beta-cholanate + H2O + NADP+ | cytosol | 1.14.13.95 | CYP8B1 | 11980911 Closed in the default model.
MAR01834 | 3alpha,12alpha-dihydroxy-5beta-cholanate + glycine + H+ => glycodeoxycholate + H2O | cytosol | 3.5.1.24 | - | - Closed in the default model.
3-dehydro-deoxycholic acid formation | 3alpha,12alpha-dihydroxy-5beta-cholanate + H+ + NADPH + O2 => 2 H2O + NADP+ + 3-dehydro-Deoxycholate | cytosol | 1.14.13.97 | CYP3A4 | 15708356, 17263554 Closed in the default model.
UDP-Glucuronosyltransferase (UGT) cytosolic (deoxycholic acid) | 3alpha,12alpha-dihydroxy-5beta-cholanate + UDP-glucuronate => UDP + Deoxycholic acid-24glucuronide, CDA-24G | cytosol | 2.4.1.17 | UGT2B7 or UGT2A1 | 23756265, 21995321
UDP-Glucuronosyltransferase (UGT) cytosolic (deoxycholic acid) | 3alpha,12alpha-dihydroxy-5beta-cholanate + UDP-glucuronate => UDP + Deoxycholic acid-3glucuronide, CDA-3G | cytosol | 2.4.1.17 | UGT2B7 or UGT2A1 | 23756265, 21995321
Deoxycholic acid sulfotransferase | 3alpha,12alpha-dihydroxy-5beta-cholanate + PAPS => H+ + PAP + Deoxycholic acid 3-sulfate | cytosol | 2.8.2.14 | SULT2A1 | 16949895, 19131563, 25210150 Closed in the default model.
MAR01844 | AMP + glycolithocholate + H+ + PPi <=> ATP + glycine + lithocholate | cytosol | 6.2.1.-, 2.3.1.65 | BAAT | 11980911, 11980911
MAR01670 | choloyl-CoA + glycine => CoA + glycocholate | cytosol | 2.3.1.65 | BAAT | 10884298, 12239217, 12543708, 15026425, 3741411, 6884990
Glycocholic acid sulfotransferase | glycocholate + PAPS => H+ + PAP + Glycocholic acid 3-sulfate | cytosol | 2.8.2.14 | SULT2A1 | 16949895, 19131563, 25210150 Closed in the default model.
MAR01722 | chenodeoxycholoyl-CoA + glycine => CoA + glycochenodeoxycholate | cytosol | 2.3.1.65 | BAAT | 12810727, 6884990 Closed in the default model.
Glycochenodeoxycholic acid sulfotransferase | glycochenodeoxycholate + PAPS => H+ + PAP + Glycochenodeoxycholic acid 3-sulfate | cytosol | 2.8.2.14 | SULT2A1 | 16949895, 19131563, 25210150 Closed in the default model.
Formation of Glycoursodeoxycholate | glycine + Ursodeoxycholyl Coenzyme A => CoA + glycoursodeoxycholate | cytosol | - | BAAT | 11344576, 6631218 Closed in the default model.
Transport of Bile Acid, Glycoursodeoxycholate, Active Transport | ATP [cytosol] + glycoursodeoxycholate [cytosol] + H2O [cytosol] => ADP [cytosol] + glycoursodeoxycholate [extracellular] + H+ [cytosol] + Pi [cytosol] | several | - | ABCB11 or ABCC3 or ABCC11 | 19498215
Glycoursodeoxycholic acid sulfotransferase | glycoursodeoxycholate + PAPS => H+ + PAP + Glycoursodeoxycholic acid 3-sulfate | cytosol | 2.8.2.14 | SULT2A1 | 16949895, 19131563, 25210150 Closed in the default model.
MAR10108 | glycine + hyocholoyl-CoA => CoA + H+ + glycohyocholic acid | cytosol | - | - | 12810727, 6884990
MAR10114 | glycine + dehydrocholoyl-CoA => CoA + H+ + glycodehydrocholic acid | cytosol | - | - | 12810727, 6884990
MAR10131 | glycine + ursodeoxycholoyl-CoA => CoA + glycoursodeoxycholate | cytosol | - | - | -
3-dehydro-lithocholic acid formation | H+ + lithocholate + NADPH + O2 => 2 H2O + NADP+ + 3-dehydro-Lithocholate | cytosol | 1.14.13.97 | CYP3A4 | 15708356, 17263554 Closed in the default model.
UDP-Glucuronosyltransferase (UGT) cytosolic (lithocholic acid) | lithocholate + UDP-glucuronate => UDP + Lithocholic acid-24glucuronide, CDCA-24G | cytosol | 2.4.1.17 | UGT2A3 or UGT2B7 or UGT2A1 or UGT1A3 | 17058234, 23756265, 25210150
UDP-Glucuronosyltransferase (UGT) cytosolic (lithocholic acid) | lithocholate + UDP-glucuronate => UDP + Lithocholic acid-3glucuronide, CDCA-3G | cytosol | 2.4.1.17 | UGT2A3 or UGT2B7 or UGT2A1 | 17058234, 23756265, 25210150, 16749861, 10529008, 21995321
Lithocholic acid sulfotransferase | lithocholate + PAPS => H+ + PAP + Lithocholic acid 3-sulfate | cytosol | 2.8.2.14 | SULT2A1 | 16949895, 19131563, 25210150 Closed in the default model.
Formation of Tauroursodeoxycholate | taurine + Ursodeoxycholyl Coenzyme A => CoA + tauroursodeoxycholate | cytosol | - | BAAT | 11344576, 6631218
Transport of Bile Acid, Tauroursodeoxycholate, Active Transport | ATP [cytosol] + H2O [cytosol] + tauroursodeoxycholate [cytosol] => ADP [cytosol] + H+ [cytosol] + Pi [cytosol] + tauroursodeoxycholate [extracellular] | several | - | ABCB11 or ABCC3 or ABCC11 | 19498215
Tauroursodeoxycholic acid sulfotransferase | PAPS + tauroursodeoxycholate => H+ + PAP + Tauroursodeoxycholic acid 3-sulfate | cytosol | 2.8.2.14 | SULT2A1 | 16949895, 19131563, 25210150 Closed in the default model.
MAR10099 | taurine + omega-muricholoyl-CoA => CoA + H+ + tauro-omega-muricholic acid | cytosol | - | - | 12810727, 6884990
MAR10107 | taurine + hyocholoyl-CoA => CoA + H+ + taurohyocholic acid | cytosol | - | - | 12810727, 6884990
MAR10113 | taurine + dehydrocholoyl-CoA => CoA + H+ + taurodehydrocholic acid | cytosol | - | - | 12810727, 6884990
MAR10130 | taurine + ursodeoxycholoyl-CoA => CoA + tauroursodeoxycholate | cytosol | - | - | - Closed in the default model.
3-dehydrocholic acid formation | cholate + H+ + NADPH + O2 => 2 H2O + NADP+ + 3-Dehydrocholic acid; 3oxo-7alpha,12alpha-Dihydroxy-5beta-cholan-24-oic acid | cytosol | 1.14.13.97 | CYP3A4 | 15708356, 17263554 Closed in the default model.
UDP-Glucuronosyltransferase (UGT) cytosolic (cholic acid) | cholate + UDP-glucuronate => UDP + Cholic acid-24glucuronide, CA-24G | cytosol | 2.4.1.17 | UGT2A1 | 10529008, 8244999, 21995321, 23756265 Closed in the default model.
Cholic acid sulfotransferase | cholate + PAPS => H+ + PAP + Cholic acid 3-sulfate | cytosol | 2.8.2.14 | SULT2A1 | 16949895, 19131563, 25210150 Closed in the default model.
MAR01673 | 7alpha-hydroxycholest-4-en-3-one + H+ + NADPH => 7alpha-hydroxy-5beta-cholestan-3-one + NADP+ | cytosol | 1.3.1.3, 1.3.99.6 | AKR1D1 | 7508385 Closed in the default model.
MAR01676 | 7alpha-hydroxy-5beta-cholestan-3-one + H+ + NADPH => 5beta-cholestane-3alpha,7alpha-diol + NADP+ | cytosol | 1.1.1.213, 1.1.1.50 | AKR1C2 or AKR1C1 or AKR1C3 or AKR1C4 | 1554355, 1591235, 3459552 Closed in the default model.
MAR01681 | 5beta-cholestane-3alpha,7alpha-diol + H+ + NADPH + O2 => 5beta-cholestane-3alpha,7alpha,26-triol + H2O + NADP+ | cytosol | 1.14.13.15 | CYP27A1 | 1708392, 2019602, 9660774 Closed in the default model.
MAR01684 | 3alpha,7alpha-dihydroxy-5beta-cholestan-26-al + H+ + NADH <=> 5beta-cholestane-3alpha,7alpha,26-triol + NAD+ | cytosol | 1.1.1.1 | ADHFE1 or ADH6 or ADH1A or ADH7 or ADH1B or ADH5 or ADH4 or ADH1C | 5487878, 6338006, 6379302
RE1826C | 5beta-cholestane-3alpha,7alpha-diol + H+ + NADPH + O2 => H2O + NADP+ + 5beta-cholestane-3alpha,7alpha,27-triol | cytosol | 1.1.1.1 | - | 11454857 Closed in the default model.
RE1804C | NAD+ + 5beta-cholestane-3alpha,7alpha,27-triol => 3alpha,7alpha-dihydroxy-5beta-cholestan-26-al + H+ + NADH | cytosol | 1.5.3.11 | - | 9660774 Closed in the default model.
MAR01692 | 3alpha,7alpha-dihydroxy-5beta-cholestan-26-al + H2O + NAD+ => 3alpha,7alpha-dihydroxy-5beta-cholestanate + 2 H+ + NADH | cytosol | 1.2.1.3 | ALDH3A2 or ALDH2 or ALDH1B1 or ALDH9A1 or ALDH7A1 | 11182138, 8155713, 9538213 Closed in the default model.
MAR01697 | 3alpha,7alpha-dihydroxy-5beta-cholestanate + ATP + CoA => 25(R)DHCA-CoA + AMP + PPi | cytosol | 6.2.1.28, 6.2.1.7 | SLC27A5 or SLC27A2 | 10479480, 10749848, 11980911
Propionyl Coenzyme A C2-Trimethyltridecanoyltransferase | 25(R)DHCA-CoA + CoA + O2 => chenodeoxycholoyl-CoA + H2O + propanoyl-CoA | cytosol | 2.3.1.154 | - | 10706581 Closed in the default model.
MAR01718 | chenodeoxycholoyl-CoA + H2O => chenodiol + CoA + H+ | cytosol | 3.1.2.2 | ACOT7 or ACOT2 or BAAT or ACOT4 or ACOT1 or ACOT6 | 11673457, 11454857, 10944470, 10817395 Closed in the default model.
MAR01726 | AMP + chenodeoxycholoyl-CoA + PPi <=> ATP + chenodiol + CoA | cytosol | 6.2.1.7 | SLC27A5 or SLC27A2 | 10749848, 10884298, 15026425, 438652, 6173037
MAR01729 | chenodiol + PAPS => H+ + PAP + sulfochenodeoxycholate | cytosol | 2.8.2.14 | SULT2A1 | - Closed in the default model.
MAR01730 | H2O + sulfochenodeoxycholate => chenodiol + H+ + sulfate | cytosol | 3.1.6.2 | STS | 1606923, 10049998 Closed in the default model.
RE1807C | 3alpha,7alpha-dihydroxy-5beta-cholestan-26-al + H2O + NADP+ <=> 3alpha,7alpha-dihydroxy-5beta-cholestanate + 2 H+ + NADPH | cytosol | 5.3.3.8 | - | 9660774